One subsystem of KBase model GCF_000354175.2, a genome-scale metabolic model of Vibrio alginolyticus NBRC 15630 = ATCC 17749: 18 reactions and 27 genes.
The model file names no subsystems; reactions are grouped by the subsystem or pathway that their identifiers have in BiGG, VMH, KEGG or MetaCyc, so a group may be only a fragment of its pathway.

1. L-Alanine:glyoxylate aminotransferase, EC 2.6.1.44
   L-Alanine + Glyoxalate ⇌ Pyruvate + Glycine  (cytosol)
   Genes: N646_RS08860

2. L-Alanine:NAD+ oxidoreductase (deaminating), EC 1.4.1.1
   H2O + NAD + L-Alanine ⇌ NADH + NH3 + Pyruvate + H+  (cytosol)
   Genes: N646_RS00760

3. (S)-1-pyrroline-5-carboxylate:NAD+ oxidoreductase, EC 1.5.1.12
   2 H2O + NAD + 1-Pyrroline-5-carboxylate ⇌ NADH + L-Glutamate + H+  (cytosol)
   Genes: N646_RS17040

4. L-glutamine:D-fructose-6-phosphate isomerase (deaminating), EC 2.6.1.16
   L-Glutamine + D-fructose-6-phosphate ⇌ L-Glutamate + D-Glucosamine phosphate  (cytosol)
   Genes: N646_RS12655

5. L-Glutamate:NAD+ oxidoreductase (deaminating), EC 1.4.1.2, 1.4.1.3, 1.4.1.4
   H2O + NAD + L-Glutamate ⇌ NADH + NH3 + 2-Oxoglutarate + H+  (cytosol)
   Genes: N646_RS03035

6. 4-Aminobutanoate:2-oxoglutarate aminotransferase, EC 2.6.1.19
   2-Oxoglutarate + GABA ⇌ L-Glutamate + 4-Oxobutanoate  (cytosol)
   Genes: N646_RS01980 and N646_RS18800

7. L-Glutamate:ammonia ligase (ADP-forming), EC 6.3.1.2
   ATP + NH3 + L-Glutamate → ADP + Phosphate + L-Glutamine + H+  (cytosol)
   Genes: N646_RS11495

8. L-aspartate:L-glutamine amido-ligase (AMP-forming), EC 6.3.5.4
   H2O + ATP + L-Aspartate + L-Glutamine → PPi + AMP + L-Glutamate + 2 H+ + L-Asparagine  (cytosol)
   Genes: N646_RS14820

9. L-Glutamate:NADP+ oxidoreductase (deaminating), EC 1.4.1.3, 1.4.1.4
   H2O + NADP + L-Glutamate ⇌ NADPH + NH3 + 2-Oxoglutarate + H+  (cytosol)
   Genes: N646_RS20125

10. L-Aspartate:2-oxoglutarate aminotransferase, EC 2.6.1.1
   2-Oxoglutarate + L-Aspartate ⇌ L-Glutamate + Oxaloacetate  (cytosol)
   Genes: N646_RS21315 and N646_RS04650 and N646_RS15305 and N646_RS19610

11. L-glutamate 1-carboxy-lyase (4-aminobutanoate-forming), EC 4.1.1.15
   L-Glutamate + H+ → CO2 + GABA  (cytosol)
   Genes: N646_RS01320

12. L-Glutamate:NADP+ oxidoreductase (transaminating), EC 1.4.1.13
   NADP + 2 L-Glutamate ⇌ NADPH + 2-Oxoglutarate + L-Glutamine + H+  (cytosol)
   Genes: N646_RS20555 and N646_RS13095 and N646_RS13110 and N646_RS13100 and N646_RS13105

13. L-Glutamine amidohydrolase, EC 3.5.1.2, 3.5.1.38, 6.3.5.4
   H2O + L-Glutamine → NH3 + L-Glutamate  (cytosol)
   Genes: N646_RS08305 or N646_RS22305

14. L-Asparagine amidohydrolase, EC 3.5.1.1, 3.5.1.38
   H2O + L-Asparagine → NH3 + L-Aspartate  (cytosol)
   Genes: N646_RS18770

15. L-Aspartic acid:oxygen oxidoreductase (deaminating), EC 1.4.3.16, 1.4.3.2
   H2O + O2 + L-Aspartate → NH3 + H2O2 + Oxaloacetate  (cytosol)
   Genes: N646_RS08105

16. L-Citrulline:L-aspartate ligase (AMP-forming), EC 6.3.4.5
   ATP + L-Aspartate + Citrulline ⇌ PPi + AMP + 2 H+ + L-Argininosuccinate  (cytosol)
   Genes: N646_RS09125

17. 2-(Nomega-L-arginino)succinate arginine-lyase (fumarate-forming), EC 4.3.2.1
   L-Argininosuccinate ⇌ L-Arginine + Fumarate  (cytosol)
   Genes: N646_RS09120

18. L-Aspartate ammonia-lyase, EC 3.5.1.38, 4.3.1.1
   L-Aspartate ⇌ NH3 + Fumarate  (cytosol)
   Genes: N646_RS09655

Genes: N646_RS08105, N646_RS14820, N646_RS09120, N646_RS08860, N646_RS12655, N646_RS17040, N646_RS03035, N646_RS01980, N646_RS18800, N646_RS11495, N646_RS08305, N646_RS22305, N646_RS20125, N646_RS00760, N646_RS21315, N646_RS04650, N646_RS15305, N646_RS19610, N646_RS01320, N646_RS09125, N646_RS20555, N646_RS13095, N646_RS13110, N646_RS13100, N646_RS13105, N646_RS18770, N646_RS09655

Subsystem: Alanine, aspartate and glutamate metabolism